Cardiolipin Biosynthesis CL(i-12:0/a-21:0/a-17:0/i-24:0) (SMP0050484, PW051392)

Organism: Homo sapiens
Category: Disease

Description
Cardiolipin (CL) is an important component of the inner mitochondrial membrane where it constitutes about 20% of the total lipid composition. It is essential for the optimal function of numerous enzymes that are involved in mitochondrial energy metabolism. (Wikipedia) Cardiolipin biosynthesis occurs mainly in the mitochondria, but there also exists an alternative synthesis route for CDP-diacylglycerol that takes place in the endoplasmic reticulum. This second route may supplement this pathway. All membrane-localized enzymes are coloured dark green in the image. First, dihydroxyacetone phosphate (or glycerone phosphate) from glycolysis is used by the cytosolic enzyme glycerol-3-phosphate dehydrogenase [NAD(+)] to synthesize sn-glycerol 3-phosphate. Second, the mitochondrial outer membrane enzyme glycerol-3-phosphate acyltransferase esterifies an acyl-group to the sn-1 position of sn-glycerol 3-phosphate to form 1-acyl-sn-glycerol 3-phosphate (lysophosphatidic acid or LPA). Third, the enzyme 1-acyl-sn-glycerol-3-phosphate acyltransferase converts LPA into phosphatidic acid (PA or 1,2-diacyl-sn-glycerol 3-phosphate) by esterifying an acyl-group to the sn-2 position of the glycerol backbone. PA is then transferred to the inner mitochondrial membrane to continue cardiolipin synthesis. Fourth, magnesium-dependent phosphatidate cytidylyltransferase catalyzes the conversion of PA into CDP-diacylglycerol. Fifth, CDP-diacylglycerol--glycerol-3-phosphate 3-phosphatidyltransferase synthesizes phosphatidylglycerophosphate (PGP). Sixth, phosphatidylglycerophosphatase and protein-tyrosine phosphatase dephosphorylates PGP to form phosphatidylglycerol (PG). Last, cardiolipin synthase catalyzes the synthesis of cardiolipin by transferring a phosphatidyl group from a second CDP-diacylglycerol to PG. It requires a divalent metal cation cofactor. Newly synthesized cardiolipins undergo remodeling, a process carried out by the enzyme tafazzin. A mutated tafazzin gene disrupts this post-synthetic remodeling and causes Barth syndrome (BTHS), an X-linked human disease (PMID: 16973164). BTHS patients seem to lack acyl specificity and consequently, many potential cardiolipin species can exist (PMID: 16226238).

Steps
1. NADH + Dihydroxyacetone phosphate + Hydrogen Ion => NAD + Glycerol 3-phosphate; catalysed by Glycerol-3-phosphate dehydrogenase [NAD(+)], cytoplasmic (GPD1)
2. Isododecanoyl-CoA + Glycerol 3-phosphate => Coenzyme A + LPA(i-12:0/0:0); catalysed by Glycerol-3-phosphate acyltransferase 1, mitochondrial (GPAM)
3. LPA(i-12:0/0:0) + Anteisoheneicosanoyl-CoA => Coenzyme A + PA(i-12:0/a-21:0); catalysed by 1-acyl-sn-glycerol-3-phosphate acyltransferase epsilon (AGPAT5)
4. Cytidine triphosphate + PA(i-12:0/a-21:0) => CDP-DG(i-12:0/a-21:0) + Pyrophosphate; catalysed by Phosphatidate cytidylyltransferase 2 (CDS2); EC 2.7.7.41
5. CDP-DG(i-12:0/a-21:0) + Glycerol 3-phosphate => Cytidine monophosphate + PGP(i-12:0/a-21:0); catalysed by CDP-diacylglycerol--glycerol-3-phosphate 3-phosphatidyltransferase, mitochondrial (PGS1); EC 2.7.8.5
6. Water + PGP(i-12:0/a-21:0) => Phosphate + PG(i-12:0/a-21:0); catalysed by Phosphatidylglycerophosphatase and protein-tyrosine phosphatase 1 (PTPMT1)
7. CDP-DG(a-17:0/i-24:0) + PG(i-12:0/a-21:0) => Cytidine monophosphate + CL(i-12:0/a-21:0/a-17:0/i-24:0); catalysed by Cardiolipin synthase (CRLS1)

Linked pathways
Glycolysis via Dihydroxyacetone phosphate

Proteins
Phosphatidate cytidylyltransferase 2 (CDS2, O95674); Cardiolipin synthase (CRLS1, Q9UJA2); CDP-diacylglycerol--glycerol-3-phosphate 3-phosphatidyltransferase, mitochondrial (PGS1, Q32NB8); Glycerol-3-phosphate acyltransferase 1, mitochondrial (GPAM, Q9HCL2); Glycerol-3-phosphate dehydrogenase [NAD(+)], cytoplasmic (GPD1, P21695); Phosphatidylglycerophosphatase and protein-tyrosine phosphatase 1 (PTPMT1, Q8WUK0); 1-acyl-sn-glycerol-3-phosphate acyltransferase epsilon (AGPAT5, Q9NUQ2)

Metabolites
Anteisoheneicosanoyl-CoA; CDP-DG(a-17:0/i-24:0); CDP-DG(i-12:0/a-21:0); CL(i-12:0/a-21:0/a-17:0/i-24:0); Coenzyme A; Cytidine monophosphate; Cytidine triphosphate; Dihydroxyacetone phosphate; Glycerol 3-phosphate; Hydrogen Ion; Isododecanoyl-CoA; LPA(i-12:0/0:0); NAD; NADH; PA(i-12:0/a-21:0); PG(i-12:0/a-21:0); PGP(i-12:0/a-21:0); Phosphate; Pyrophosphate; Water

References
PMID 16678169, PMID 21173190, PMID 22409430, PMID 18238778, PMID 16460752, PMID 24549054, PMID 7772607, PMID 14702039, PMID 17974005